Tryptophan metabolism in Lactococcus lactis subsp cremoris MG1363
Subsystem of AGORA2 Lactococcus lactis subsp cremoris MG1363, a genome-scale metabolic model of Lactococcus lactis subsp cremoris MG1363, version 2.01. It holds 9 reactions and 12 genes.
Reactions are grouped by the subsystem they have in other AGORA2 strains.

- 2 Acetyl-CoA <=> Acetoacetyl-CoA + CoA in the cytoplasm. Acetyl Coenzyme A C-Acetyltransferase (EC 2.3.1.9), encoded by LLMG_RS04745 or LLMG_RS04745.
- chorismate + L-glutamine => anthranilate + L-glutamate + H+ + Pyruvate in the cytoplasm. anthranilate synthase (EC 4.1.3.27), encoded by 416870.9.1057_1.peg or 416870.9.1058_2.peg.
- anthranilate + 5-Phospho-alpha-D-ribose 1-diphosphate => Diphosphate + N-(5-Phospho-D-ribosyl)anthranilate in the cytoplasm. anthranilate phosphoribosyltransferase (EC 2.4.2.18), encoded by 416870.9.1059_5.peg.
- N-(5-Phospho-D-ribosyl)anthranilate <=> 1-(2-Carboxyphenylamino)-1-deoxy-D-ribulose 5-phosphate in the cytoplasm. phosphoribosylanthranilate isomerase (EC 5.3.1.24), encoded by 416870.9.1066_6.peg.
- 1-(2-Carboxyphenylamino)-1-deoxy-D-ribulose 5-phosphate + H+ => C-(3-Indolyl)-glycerol 3-phosphate + CO2 + H2O in the cytoplasm. indole-3-glycerol-phosphate synthase (EC 4.1.1.48), encoded by 416870.9.1065_9.peg.
- C-(3-Indolyl)-glycerol 3-phosphate + L-serine => Glyceraldehyde 3-phosphate + H2O + L-tryptophan in the cytoplasm. tryptophan synthase (indoleglycerol phosphate) (EC 4.2.1.20), encoded by 416870.9.1068_11.peg or 416870.9.1069_10.peg.
- C-(3-Indolyl)-glycerol 3-phosphate <=> Glyceraldehyde 3-phosphate + Indole in the cytoplasm. (1S,2R)-1-C-(indol-3-yl)glycerol 3-phosphate (EC 4.2.1.20), encoded by LLMG_RS05285 and LLMG_RS05280.
- Indole + L-serine => H2O + L-tryptophan in the cytoplasm. tryptophan synthase (indole) (EC 4.2.1.122, 4.2.1.20), encoded by LLMG_RS05280 and LLMG_RS05285.
- chorismate + Ammonium => anthranilate + H2O + H+ + Pyruvate in the cytoplasm. anthranilate synthase 2 (EC 4.1.3.27), encoded by LLMG_RS05240 and LLMG_RS05235.

Genes: LLMG_RS04745, 416870.9.1059_5.peg, 416870.9.1057_1.peg, 416870.9.1058_2.peg, LLMG_RS05240, LLMG_RS05235, 416870.9.1065_9.peg, 416870.9.1066_6.peg, 416870.9.1068_11.peg, 416870.9.1069_10.peg, LLMG_RS05280, LLMG_RS05285